Fatty acid metabolism - Lentisphaerae bacterium WC36
KEGG pathway lbac01212
Organism: Lentisphaerae bacterium WC36 (Prokaryotes > Bacteria > Lentisphaerota > unclassified Lentisphaerota)
The steps and any description are KEGG's general ones. This genome's genes are matched to them by orthology.
Only part of this genome's gene assignments is listed here.
Class: Pathway map

Reactions
- Acetyl-[acyl-carrier protein] + Malonyl-[acyl-carrier protein] => Acetoacetyl-[acp]. Acetyl-[acyl-carrier protein] + Malonyl-[acyl-carrier protein] <=> Acetoacetyl-[acp] + CO2 + Acyl-carrier protein (R04355, EC 2.3.1.179). Catalysed by 3-oxoacyl-[acyl-carrier-protein] synthase II: fabF (LJT99_03355).
- Butyryl-[acp] + Malonyl-[acyl-carrier protein] => 3-Oxohexanoyl-[acp]. Butyryl-[acp] + Malonyl-[acyl-carrier protein] <=> 3-Oxohexanoyl-[acp] + CO2 + Acyl-carrier protein (R04952, EC 2.3.1.179). Catalysed by 3-oxoacyl-[acyl-carrier-protein] synthase II: fabF.
- Hexanoyl-[acp] + Malonyl-[acyl-carrier protein] => 3-Oxooctanoyl-[acp]. Hexanoyl-[acp] + Malonyl-[acyl-carrier protein] <=> 3-Oxooctanoyl-[acp] + CO2 + Acyl-carrier protein (R04957, EC 2.3.1.179). Catalysed by 3-oxoacyl-[acyl-carrier-protein] synthase II: fabF.
- Octanoyl-[acp] + Malonyl-[acyl-carrier protein] => 3-Oxodecanoyl-[acp]. Octanoyl-[acp] + Malonyl-[acyl-carrier protein] <=> 3-Oxodecanoyl-[acp] + CO2 + Acyl-carrier protein (R04960, EC 2.3.1.179). Catalysed by 3-oxoacyl-[acyl-carrier-protein] synthase II: fabF.
- Decanoyl-[acp] + Malonyl-[acyl-carrier protein] => 3-Oxododecanoyl-[acp]. Decanoyl-[acp] + Malonyl-[acyl-carrier protein] <=> 3-Oxododecanoyl-[acp] + CO2 + Acyl-carrier protein (R04963, EC 2.3.1.179). Catalysed by 3-oxoacyl-[acyl-carrier-protein] synthase II: fabF.
- Dodecanoyl-[acyl-carrier protein] + Malonyl-[acyl-carrier protein] => 3-Oxotetradecanoyl-[acp]. Dodecanoyl-[acyl-carrier protein] + Malonyl-[acyl-carrier protein] <=> 3-Oxotetradecanoyl-[acp] + CO2 + Acyl-carrier protein (R04726, EC 2.3.1.179). Catalysed by 3-oxoacyl-[acyl-carrier-protein] synthase II: fabF.
- Tetradecanoyl-[acp] + Malonyl-[acyl-carrier protein] => 3-Oxohexadecanoyl-[acp]. Tetradecanoyl-[acp] + Malonyl-[acyl-carrier protein] <=> 3-Oxohexadecanoyl-[acp] + CO2 + Acyl-carrier protein (R04968, EC 2.3.1.179). Catalysed by 3-oxoacyl-[acyl-carrier-protein] synthase II: fabF.
- Acetyl-CoA => Malonyl-CoA. ATP + Acetyl-CoA + HCO3- <=> ADP + Orthophosphate + Malonyl-CoA (R00742, EC 6.4.1.2). Catalysed by acetyl-CoA carboxylase, biotin carboxylase subunit: accC (LJT99_12040); acetyl-CoA carboxylase carboxyl transferase subunit beta: accD (LJT99_13710); acetyl-CoA carboxylase biotin carboxyl carrier protein: accB (LJT99_12045).
- Malonyl-CoA => Malonyl-[acyl-carrier protein]. Malonyl-CoA + Acyl-carrier protein <=> CoA + Malonyl-[acyl-carrier protein] (R01626, EC 2.3.1.39). Catalysed by [acyl-carrier-protein] S-malonyltransferase: fabD (LJT99_03370).
- Hexadecanoyl-[acp] => 3-Oxostearoyl-[acp]. Hexadecanoyl-[acp] + Malonyl-[acyl-carrier protein] <=> 3-Oxostearoyl-[acp] + Acyl-carrier protein + CO2 (R07762, EC 2.3.1.179). Catalysed by 3-oxoacyl-[acyl-carrier-protein] synthase II: fabF.
